One subsystem of MegaModel for ASV00125;seqs=240088;samples=1074 from 3 members (ModelSEED/MicrobiomeNotebooks), a genome-scale metabolic model of an organism or community that the file does not name: 8 reactions and 8 genes.
The model file names no subsystems; reactions are grouped by the subsystem or pathway that their identifiers have in BiGG, VMH, KEGG or MetaCyc, so a group may be only a fragment of its pathway.

1. 1,4-beta-D-Glucan glucohydrolase, EC 3.2.1.21
   cellobiose + H2O → 2 D-glucose  (cytosol)
   Genes: ASJ35_RS11905 or ASJ35_RS12435 or ASJ35_RS04185

2. beta-glucosidase (methyl-alpha-D-glucoside), EC 3.2.1.21
   alpha-Methyl-D-glucoside + H2O ⇌ methanol + D-glucose  (cytosol)
   Genes: ASJ35_RS12435 or ASJ35_RS04185 or ASJ35_RS11905

3. beta-glucosidase, EC 3.2.1.21
   beta-Methylglucoside + H2O ⇌ D-glucose + methanol  (cytosol)
   Genes: ASJ35_RS11905 or ASJ35_RS04185 or ASJ35_RS12435

4. Alpha-Glucosidase, EC 3.2.1.20
   H2O + Maltose → 2 D-glucose  (cytosol)
   Genes: ASJ35_RS11230 or ASJ35_RS17980

5. maltose-6-phosphate hydrolase, EC 3.2.1.122
   Maltose 6-phosphate + H2O → D-Glucose 6-phosphate + D-glucose  (cytosol)
   Genes: ASJ35_RS11355

6. Maltodextrin glucosidase (dextrin), EC 3.2.1.20
   Dextrin + 5 H2O → 6 D-glucose  (cytosol)
   Genes: TQ39_RS06360

7. Glucose-1-phosphate cytidylyltransferase (EC 2.7.7.33)
   CTP + D-Glucose 1-phosphate + H+ ⇌ CDPglucose + Diphosphate  (cytosol)
   Genes: TQ39_RS13595

8. Isomaltose 6-alpha-D-glucanohydrolase, EC 3.2.1.10
   Isomaltose, Brachiose + H2O → 2 D-glucose  (cytosol)
   Genes: TQ39_RS06360

Subsystem: Starch and sucrose metabolism